Cardiolipin Biosynthesis CL(16:0/14:0/20:4(5Z,8Z,11Z,14Z)/22:5(4Z,7Z,10Z,13Z,16Z)) (SMP0205796)

Organism: Homo sapiens
Category: Metabolite Pathway / Metabolic

Summary:
Cardiolipin (CL) is an important component of the inner mitochondrial membrane where it constitutes about 20% of the total lipid composition. It is essential for the optimal function of numerous enzymes that are involved in mitochondrial energy metabolism (Wikipedia). Cardiolipin biosynthesis occurs mainly in the mitochondria, but there also exists an alternative synthesis route for CDP-diacylglycerol that takes place in the endoplasmic reticulum. This second route may supplement this pathway. All membrane-localized enzymes are coloured dark green in the image. First, dihydroxyacetone phosphate (or glycerone phosphate) from glycolysis is used by the cytosolic enzyme glycerol-3-phosphate dehydrogenase [NAD(+)] to synthesize sn-glycerol 3-phosphate. Second, the mitochondrial outer membrane enzyme glycerol-3-phosphate acyltransferase esterifies an acyl-group to the sn-1 position of sn-glycerol 3-phosphate to form 1-acyl-sn-glycerol 3-phosphate (lysophosphatidic acid or LPA). Third, the enzyme 1-acyl-sn-glycerol-3-phosphate acyltransferase converts LPA into phosphatidic acid (PA or 1,2-diacyl-sn-glycerol 3-phosphate) by esterifying an acyl-group to the sn-2 position of the glycerol backbone. PA is then transferred to the inner mitochondrial membrane to continue cardiolipin synthesis. Fourth, magnesium-dependent phosphatidate cytidylyltransferase catalyzes the conversion of PA into CDP-diacylglycerol. Fifth, CDP-diacylglycerol--glycerol-3-phosphate 3-phosphatidyltransferase synthesizes phosphatidylglycerophosphate (PGP). Sixth, phosphatidylglycerophosphatase and protein-tyrosine phosphatase dephosphorylates PGP to form phosphatidylglycerol (PG). Last, cardiolipin synthase catalyzes the synthesis of cardiolipin by transferring a phosphatidyl group from a second CDP-diacylglycerol to PG. It requires a divalent metal cation cofactor.

Proteins:
Glycerol-3-phosphate dehydrogenase [NAD(+)], cytoplasmic (GPD1, P21695); 1-Acyl-sn-glycerol-3-phosphate acyltransferase epsilon (AGPAT5, Q9NUQ2); Phosphatidate cytidylyltransferase 2 (CDS2, O95674); CDP-diacylglycerol--glycerol-3-phosphate 3-phosphatidyltransferase, mitochondrial (PGS1, Q32NB8); Phosphatidylglycerophosphatase and protein-tyrosine phosphatase 1 (PTPMT1, Q8WUK0); Cardiolipin synthase (CRLS1, Q9UJA2); Glycerol-3-phosphate acyltransferase

Genes in the diagram:
GPAM

Metabolites:
CDP-DG(16:0/14:0); CDP-DG(20:4(5Z,8Z,11Z,14Z)/22:5(4Z,7Z,10Z,13Z,16Z)); Coenzyme A; Cytidine monophosphate; Cytidine triphosphate; Dihydroxyacetone phosphate; Glycerol 3-phosphate; Hydrogen Ion; LysoPA(16:0/0:0); NAD; NADH; PA(16:0/14:0); PG(16:0/16:0); PGP(16:0/14:0); Phosphate; Pyrophosphate; Tetradecanoyl-CoA ; Water

Reactions among these elements:
1. Dihydroxyacetone phosphate + NADH => Glycerol 3-phosphate + NAD; catalyst: Glycerol-3-phosphate dehydrogenase [NAD(+)], cytoplasmic (GPD1)

References:
PMID 16678169, PMID 21173190, PMID 22409430, PMID 16460752, PMID 24549054, PMID 7772607, PMID 14702039, PMID 17974005